Phosphonate and phosphinate metabolism in Roseburia intestinalis M50/1
Subsystem of Path2Models BMID000000142617, a genome-scale metabolic model of Roseburia intestinalis M50/1. It holds 1 reaction and 1 gene.
The model assigns no subsystems; reactions are grouped by the KEGG pathway of their KEGG reaction, so a group may be only a fragment of its pathway. Arrows are two-way because the pipeline did not curate directions.

reaction | equation | compartment | EC | gene rule | PMID
acetyl-CoA:demethylphosphinothricin N-acetyltransferase | H(+) + CoA + N-acetyl demethylphosphinothricin <=> acetyl-CoA(4-) + demethyl-phosphinothricin | intracellular | 2.3.1.- | ROI_13890 | -